Alanine and aspartate metabolism in Enterococcus faecium HM1073
Subsystem of AGORA2 Enterococcus faecium HM1073, a genome-scale metabolic model of Enterococcus faecium HM1073, version 2.01. It holds 6 reactions and 8 genes.

reaction | equation | compartment | EC | gene rule | PMID
Alanine Racemase | L-alanine <-> D-alanine | cytosol | 5.1.1.1 | 1157486.3.197.peg | -
D-alanine--D-alanine ligase (EC 6.3.2.4) | 2 D-alanine + ATP -> ADP + D-Alanyl-D-alanine + proton + hydrogenphosphate | cytosol | 6.3.2.4 | - | -
Argininosuccinate Lyase | N(omega)-(L-Arginino)succinate <-> L-arginine + Fumarate | cytosol | 4.3.2.1 | 1157486.3.1648_25.peg | -
Asparagine Synthase (Glutamine-Hydrolysing) | L-aspartate + ATP + L-glutamine + Water -> AMP + L-asparagine + L-glutamate + proton + Diphosphate | cytosol | 6.3.5.4 | 1157486.3.2344_11.peg | -
L-Asparagine Amidohydrolase / Cyanoamino Acid Metabolism / Nitrogen Metabolism Ec:3.5.1.1 Ec:3.5.1.38 | L-asparagine + Water -> L-aspartate + Ammonium | cytosol | 3.5.1.38 | 1157486.3.1164_15.peg | -
Aspartate Transaminase | 2-Oxoglutarate + L-aspartate <-> L-glutamate + Oxaloacetate | cytosol | 2.6.1.1 | 1157486.3.1087.peg or 1157486.3.2491.peg or 1157486.3.2670.peg or 1157486.3.2850.peg | -

Genes: 1157486.3.197.peg, 1157486.3.1648_25.peg, 1157486.3.2344_11.peg, 1157486.3.1087.peg, 1157486.3.2491.peg, 1157486.3.2670.peg, 1157486.3.2850.peg, 1157486.3.1164_15.peg